A KEGG organism pathway
Organism: Pseudomonas oryzihabitans USDA-ARS-USMARC-56511 (Prokaryotes > Bacteria > other Gammaproteobacteria > Pseudomonas)
Derived from the reference map by orthology, which does not show that the pathway is active here.

Reactions
* D-Glucose 1-phosphate => dTDP-glucose. dTTP + D-Glucose 1-phosphate <=> Diphosphate + dTDP-glucose (R02328, EC 2.7.7.24). Catalysed by glucose-1-phosphate thymidylyltransferase: APT59_14795.
* dTDP-glucose => dTDP-4-oxo-6-deoxy-D-glucose. dTDP-glucose <=> dTDP-4-oxo-6-deoxy-D-glucose + H2O (R06513, EC 4.2.1.46). Catalysed by dTDP-glucose 4,6-dehydratase: APT59_14800.

Name of this pathway: Acarbose and validamycin biosynthesis - Pseudomonas oryzihabitans USDA-ARS-USMARC-56511
KEGG pathway por00525
Class: Metabolism > Biosynthesis of other secondary metabolites
